A KEGG organism pathway
Organism: Pectobacterium carotovorum subsp. carotovorum PCC21 (Prokaryotes > Bacteria > Enterobacteria > Pectobacterium) (part 1 of 2)
Projected from a reference pathway through KEGG orthologs, so not all of it need apply to this organism.

[Reaction sequence 1]
(1) L-Glutamate => L-Glutamyl-tRNA(Glu). tRNA(Glu) + L-Glutamate + ATP <=> L-Glutamyl-tRNA(Glu) + Diphosphate + AMP (R05578, EC 6.1.1.17). Catalysed by glutamyl-tRNA synthetase: PCC21_031220.
(2) L-Glutamyl-tRNA(Glu) => (S)-4-Amino-5-oxopentanoate. L-Glutamyl-tRNA(Glu) + NADPH + H+ <=> (S)-4-Amino-5-oxopentanoate + tRNA(Glu) + NADP+ (R04109, EC 1.2.1.70). Catalysed by glutamyl-tRNA reductase: PCC21_021570.
(3) (S)-4-Amino-5-oxopentanoate => 5-Aminolevulinate. 5-Aminolevulinate <=> (S)-4-Amino-5-oxopentanoate (R02272, EC 5.4.3.8). Catalysed by glutamate-1-semialdehyde 2,1-aminomutase: PCC21_031380.
(4) 5-Aminolevulinate => Porphobilinogen. 2 5-Aminolevulinate <=> Porphobilinogen + 2 H2O (R00036, EC 4.2.1.24). Catalysed by porphobilinogen synthase: PCC21_001890.
(5) Porphobilinogen => Hydroxymethylbilane. 4 Porphobilinogen + H2O <=> Hydroxymethylbilane + 4 Ammonia (R00084, EC 2.5.1.61). Catalysed by hydroxymethylbilane synthase: PCC21_039660.
(6) Hydroxymethylbilane => Uroporphyrinogen III. Hydroxymethylbilane <=> Uroporphyrinogen III + H2O (R03165, EC 4.2.1.75). Catalysed by uroporphyrinogen-III synthase: PCC21_039670.
(7) Uroporphyrinogen III => Coproporphyrinogen III. Uroporphyrinogen III <=> Coproporphyrinogen III + 4 CO2 (R03197, EC 4.1.1.37). Catalysed by uroporphyrinogen decarboxylase: PCC21_002250.
(8) Coproporphyrinogen III => Protoporphyrinogen IX. Coproporphyrinogen III + Oxygen <=> Protoporphyrinogen IX + 2 CO2 + 2 H2O (R03220, EC 1.3.3.3). Catalysed by coproporphyrinogen III oxidase: PCC21_007790. Alternatively: Coproporphyrinogen III + 2 S-Adenosyl-L-methionine <=> Protoporphyrinogen IX + 2 CO2 + 2 L-Methionine + 2 5'-Deoxyadenosine (R06895, EC 1.3.98.3). Catalysed by oxygen-independent coproporphyrinogen III oxidase: PCC21_000110.
(9) Protoporphyrinogen IX => Protoporphyrin. Protoporphyrinogen IX + 3 Quinone <=> Protoporphyrin + 3 Hydroquinone (R09489, EC 1.3.5.3). Catalysed by menaquinone-dependent protoporphyrinogen oxidase: PCC21_001990.
(10) Protoporphyrin => Heme. Protoporphyrin + Fe2+ <=> Heme + 2 H+ (R00310, EC 4.98.1.1). Catalysed by protoporphyrin/coproporphyrin ferrochelatase: PCC21_011140.

[Reaction sequence 2]
(1) Malonyl-[acyl-carrier protein] => Malonyl-[acp] methyl ester. S-Adenosyl-L-methionine + Malonyl-[acyl-carrier protein] <=> S-Adenosyl-L-homocysteine + Malonyl-[acp] methyl ester (R09543, EC 2.1.1.197). Catalysed by malonyl-CoA O-methyltransferase: PCC21_015290.
(2) Malonyl-[acp] methyl ester => 3-Ketoglutaryl-[acp] methyl ester. Malonyl-[acp] methyl ester + Malonyl-[acyl-carrier protein] <=> 3-Ketoglutaryl-[acp] methyl ester + CO2 + Acyl-carrier protein (R10115, EC 2.3.1.179, 2.3.1.41). Catalysed by 3-oxoacyl-[acyl-carrier-protein] synthase I: PCC21_028750; 3-oxoacyl-[acyl-carrier-protein] synthase II: PCC21_026100.
(3) 3-Ketoglutaryl-[acp] methyl ester => 3-Hydroxyglutaryl-[acp] methyl ester. 3-Ketoglutaryl-[acp] methyl ester + NADPH + H+ <=> 3-Hydroxyglutaryl-[acp] methyl ester + NADP+ (R10116, EC 1.1.1.100). Catalysed by 3-oxoacyl-[acyl-carrier protein] reductase: PCC21_026120.
(4) 3-Hydroxyglutaryl-[acp] methyl ester => Enoylglutaryl-[acp] methyl ester. 3-Hydroxyglutaryl-[acp] methyl ester <=> Enoylglutaryl-[acp] methyl ester + H2O (R10117, EC 4.2.1.59). Catalysed by 3-hydroxyacyl-[acyl-carrier-protein] dehydratase: PCC21_009850.
(5) Enoylglutaryl-[acp] methyl ester => Glutaryl-[acp] methyl ester. Enoylglutaryl-[acp] methyl ester + NADPH + H+ <=> Glutaryl-[acp] methyl ester + NADP+ (R10118, EC 1.3.1.10). Catalysed by enoyl-[acyl-carrier protein] reductase I: PCC21_024480.
(6) Glutaryl-[acp] methyl ester => 3-Ketopimeloyl-[acp] methyl ester. Glutaryl-[acp] methyl ester + Malonyl-[acyl-carrier protein] <=> 3-Ketopimeloyl-[acp] methyl ester + CO2 + Acyl-carrier protein (R10119, EC 2.3.1.179, 2.3.1.41). Catalysed by 3-oxoacyl-[acyl-carrier-protein] synthase I: PCC21_028750; 3-oxoacyl-[acyl-carrier-protein] synthase II: PCC21_026100.
(7) 3-Ketopimeloyl-[acp] methyl ester => 3-Hydroxypimeloyl-[acp] methyl ester. 3-Ketopimeloyl-[acp] methyl ester + NADPH + H+ <=> 3-Hydroxypimeloyl-[acp] methyl ester + NADP+ (R10120, EC 1.1.1.100). Catalysed by 3-oxoacyl-[acyl-carrier protein] reductase: PCC21_026120.
(8) 3-Hydroxypimeloyl-[acp] methyl ester => Enoylpimeloyl-[acp] methyl ester. 3-Hydroxypimeloyl-[acp] methyl ester <=> Enoylpimeloyl-[acp] methyl ester + H2O (R10121, EC 4.2.1.59). Catalysed by 3-hydroxyacyl-[acyl-carrier-protein] dehydratase: PCC21_009850.
(9) Enoylpimeloyl-[acp] methyl ester => Pimeloyl-[acyl-carrier protein] methyl ester. Enoylpimeloyl-[acp] methyl ester + NADPH + H+ <=> Pimeloyl-[acyl-carrier protein] methyl ester + NADP+ (R10122, EC 1.3.1.10). Catalysed by enoyl-[acyl-carrier protein] reductase I: PCC21_024480.
(10) Pimeloyl-[acyl-carrier protein] methyl ester => Pimeloyl-[acyl-carrier protein]. Pimeloyl-[acyl-carrier protein] methyl ester + H2O <=> Pimeloyl-[acyl-carrier protein] + Methanol (R09725, EC 3.1.1.85). Catalysed by pimeloyl-[acyl-carrier protein] methyl ester esterase: PCC21_039160.

[Reaction sequence 3]
(1) GTP => 2,5-Diamino-6-(5-phospho-D-ribosylamino)pyrimidin-4(3H)-one. GTP + 4 H2O <=> Formate + 2,5-Diamino-6-(5-phospho-D-ribosylamino)pyrimidin-4(3H)-one + 2 Orthophosphate (R00425, EC 3.5.4.25). Catalysed by GTP cyclohydrolase II: PCC21_024760.
(2) 2,5-Diamino-6-(5-phospho-D-ribosylamino)pyrimidin-4(3H)-one => 5-Amino-6-(5'-phosphoribosylamino)uracil. 2,5-Diamino-6-(5-phospho-D-ribosylamino)pyrimidin-4(3H)-one + H2O <=> 5-Amino-6-(5'-phosphoribosylamino)uracil + Ammonia (R03459, EC 3.5.4.26). Catalysed by diaminohydroxyphosphoribosylaminopyrimidine deaminase / 5-amino-6-(5-phosphoribosylamino)uracil reductase: PCC21_010580.
(3) 5-Amino-6-(5'-phosphoribosylamino)uracil => 5-Amino-6-(5'-phospho-D-ribitylamino)uracil. 5-Amino-6-(5'-phospho-D-ribitylamino)uracil + NADP+ <=> 5-Amino-6-(5'-phosphoribosylamino)uracil + NADPH + H+ (R03458, EC 1.1.1.193). Catalysed by diaminohydroxyphosphoribosylaminopyrimidine deaminase / 5-amino-6-(5-phosphoribosylamino)uracil reductase: PCC21_010580.
(4) 5-Amino-6-(5'-phospho-D-ribitylamino)uracil => 5-Amino-6-(1-D-ribitylamino)uracil. 5-Amino-6-(5'-phospho-D-ribitylamino)uracil + H2O <=> 5-Amino-6-(1-D-ribitylamino)uracil + Orthophosphate (R07280, EC 3.1.3.104). Catalysed by FMN hydrolase / 5-amino-6-(5-phospho-D-ribitylamino)uracil phosphatase: PCC21_039580.
(5) New starting compound: D-Ribulose 5-phosphate => L-3,4-Dihydroxybutan-2-one 4-phosphate. D-Ribulose 5-phosphate <=> L-3,4-Dihydroxybutan-2-one 4-phosphate + Formate (R07281, EC 4.1.99.12). Catalysed by 3,4-dihydroxy 2-butanone 4-phosphate synthase: PCC21_008040.
(6) 5-Amino-6-(1-D-ribitylamino)uracil + L-3,4-Dihydroxybutan-2-one 4-phosphate => 6,7-Dimethyl-8-(D-ribityl)lumazine. 5-Amino-6-(1-D-ribitylamino)uracil + L-3,4-Dihydroxybutan-2-one 4-phosphate <=> 6,7-Dimethyl-8-(D-ribityl)lumazine + 2 H2O + Orthophosphate (R04457, EC 2.5.1.78). Catalysed by 6,7-dimethyl-8-ribityllumazine synthase: PCC21_010590.
(7) 6,7-Dimethyl-8-(D-ribityl)lumazine => Riboflavin. 2 6,7-Dimethyl-8-(D-ribityl)lumazine <=> Riboflavin + 5-Amino-6-(1-D-ribitylamino)uracil (R00066, EC 2.5.1.9). Catalysed by riboflavin synthase: PCC21_024970.
(8) Riboflavin => FMN. ATP + Riboflavin <=> ADP + FMN (R00549, EC 2.7.1.26). Catalysed by riboflavin kinase / FMN adenylyltransferase: PCC21_036500.
(9) FMN => FAD. ATP + FMN <=> Diphosphate + FAD (R00161, EC 2.7.7.2). Catalysed by riboflavin kinase / FMN adenylyltransferase: PCC21_036500.

[Reaction sequence 4]
(1) Chorismate <=> Isochorismate (R01717, EC 5.4.4.2). Catalysed by menaquinone-specific isochorismate synthase: PCC21_011410.
(2) Isochorismate => 2-Succinyl-5-enolpyruvyl-6-hydroxy-3-cyclohexene-1-carboxylate. Isochorismate + 2-Oxoglutarate <=> 2-Succinyl-5-enolpyruvyl-6-hydroxy-3-cyclohexene-1-carboxylate + CO2 (R08165, EC 2.2.1.9). Catalysed by 2-succinyl-5-enolpyruvyl-6-hydroxy-3-cyclohexene-1-carboxylate synthase: PCC21_011420.
(3) 2-Succinyl-5-enolpyruvyl-6-hydroxy-3-cyclohexene-1-carboxylate => (1R,6R)-6-Hydroxy-2-succinylcyclohexa-2,4-diene-1-carboxylate. 2-Succinyl-5-enolpyruvyl-6-hydroxy-3-cyclohexene-1-carboxylate <=> (1R,6R)-6-Hydroxy-2-succinylcyclohexa-2,4-diene-1-carboxylate + Pyruvate (R08166, EC 4.2.99.20). Catalysed by 2-succinyl-6-hydroxy-2,4-cyclohexadiene-1-carboxylate synthase: PCC21_011430.
(4) (1R,6R)-6-Hydroxy-2-succinylcyclohexa-2,4-diene-1-carboxylate => 2-Succinylbenzoate. 2-Succinylbenzoate + H2O <=> (1R,6R)-6-Hydroxy-2-succinylcyclohexa-2,4-diene-1-carboxylate (R04031, EC 4.2.1.113). Catalysed by o-succinylbenzoate synthase: PCC21_011450, PCC21_022990.
(5) 2-Succinylbenzoate => 2-Succinylbenzoyl-CoA. ATP + 2-Succinylbenzoate + CoA <=> AMP + Diphosphate + 2-Succinylbenzoyl-CoA (R04030, EC 6.2.1.26). Catalysed by o-succinylbenzoate---CoA ligase: PCC21_011460.
(6) 2-Succinylbenzoyl-CoA => 1,4-Dihydroxy-2-naphthoyl-CoA. 2-Succinylbenzoyl-CoA <=> 1,4-Dihydroxy-2-naphthoyl-CoA + H2O (R07263, EC 4.1.3.36). Catalysed by naphthoate synthase: PCC21_011440.
(7) 1,4-Dihydroxy-2-naphthoyl-CoA => 1,4-Dihydroxy-2-naphthoate. 1,4-Dihydroxy-2-naphthoyl-CoA + H2O <=> 1,4-Dihydroxy-2-naphthoate + CoA (R07262, EC 3.1.2.28). Catalysed by 1,4-dihydroxy-2-naphthoyl-CoA hydrolase: PCC21_025610.
(8) 1,4-Dihydroxy-2-naphthoate + all-trans-Polyprenyl diphosphate => Demethylmenaquinol. all-trans-Polyprenyl diphosphate + 1,4-Dihydroxy-2-naphthoate <=> Demethylmenaquinol + Diphosphate + CO2 (R10757, EC 2.5.1.74). Catalysed by 1,4-dihydroxy-2-naphthoate polyprenyltransferase: PCC21_040470.
(9) Demethylmenaquinol => Menaquinol. Demethylmenaquinol + S-Adenosyl-L-methionine <=> Menaquinol + S-Adenosyl-L-homocysteine (R09736, EC 2.1.1.163). Catalysed by demethylmenaquinone methyltransferase / 2-methoxy-6-polyprenyl-1,4-benzoquinol methylase: PCC21_001820.

[Reaction sequence 5]
(1) Chorismate <=> 4-Hydroxybenzoate. 4-Hydroxybenzoate + Pyruvate <=> Chorismate (R01302, EC 4.1.3.40). Catalysed by chorismate lyase: PCC21_005280.
(2) 4-Hydroxybenzoate + all-trans-Polyprenyl diphosphate => 4-Hydroxy-3-polyprenylbenzoate. all-trans-Polyprenyl diphosphate + 4-Hydroxybenzoate <=> 4-Hydroxy-3-polyprenylbenzoate + Diphosphate (R05000, EC 2.5.1.39). Catalysed by 4-hydroxybenzoate polyprenyltransferase: PCC21_005290.
(3) 4-Hydroxy-3-polyprenylbenzoate => 2-Polyprenylphenol. 2-Polyprenylphenol + CO2 <=> 4-Hydroxy-3-polyprenylbenzoate (R04985, EC 4.1.1.98). Catalysed by 4-hydroxy-3-polyprenylbenzoate decarboxylase: PCC21_001910; flavin prenyltransferase: PCC21_028610.
(4) 2-Polyprenylphenol => 2-Polyprenyl-6-hydroxyphenol. 2-Polyprenylphenol + NADPH + H+ + Oxygen <=> 2-Polyprenyl-6-hydroxyphenol + NADP+ + H2O (R08768, EC 1.14.13.240). Catalysed by 2-polyprenylphenol 6-hydroxylase: PCC21_004730.
(5) 2-Polyprenyl-6-hydroxyphenol => 2-Polyprenyl-6-methoxyphenol. 2-Polyprenyl-6-hydroxyphenol + S-Adenosyl-L-methionine <=> 2-Polyprenyl-6-methoxyphenol + S-Adenosyl-L-homocysteine (R08769, EC 2.1.1.222). Catalysed by 2-polyprenyl-6-hydroxyphenyl methylase / 3-demethylubiquinone-9 3-methyltransferase: PCC21_011350.
(6) 2-Polyprenyl-6-methoxyphenol => 2-Methoxy-6-all-trans-polyprenyl-1,4-benzoquinol. 2-Polyprenyl-6-methoxyphenol + Oxygen <=> 2-Methoxy-6-all-trans-polyprenyl-1,4-benzoquinol + H2O (R12658, EC 1.14.13.-). Catalysed by 2-octaprenyl-6-methoxyphenol hydroxylase: PCC21_004740.
(7) 2-Methoxy-6-all-trans-polyprenyl-1,4-benzoquinol => 5-Methoxy-2-methyl-3-(all-trans-polyprenyl)benzene-1,4-diol. S-Adenosyl-L-methionine + 2-Methoxy-6-all-trans-polyprenyl-1,4-benzoquinol <=> S-Adenosyl-L-homocysteine + 5-Methoxy-2-methyl-3-(all-trans-polyprenyl)benzene-1,4-diol (R09737, EC 2.1.1.201). Catalysed by demethylmenaquinone methyltransferase / 2-methoxy-6-polyprenyl-1,4-benzoquinol methylase: PCC21_001820.
(8) 5-Methoxy-2-methyl-3-(all-trans-polyprenyl)benzene-1,4-diol => 3-Demethylubiquinol. 5-Methoxy-2-methyl-3-(all-trans-polyprenyl)benzene-1,4-diol + Reduced acceptor + Oxygen <=> 3-Demethylubiquinol + Acceptor + H2O (R12067, EC 1.14.99.60). Catalysed by 3-demethoxyubiquinol 3-hydroxylase: PCC21_012220.
(9) 3-Demethylubiquinol => Ubiquinol. S-Adenosyl-L-methionine + 3-Demethylubiquinol <=> S-Adenosyl-L-homocysteine + Ubiquinol (R12657, EC 2.1.1.64). Catalysed by 2-polyprenyl-6-hydroxyphenyl methylase / 3-demethylubiquinone-9 3-methyltransferase: PCC21_011350.

[Reaction sequence 6 (genes listed for only part of it)]
(1) GTP => Formamidopyrimidine nucleoside triphosphate. GTP + H2O <=> Formamidopyrimidine nucleoside triphosphate (R00428, EC 3.5.4.16). Catalysed by GTP cyclohydrolase IA: PCC21_016760.
(2) Formamidopyrimidine nucleoside triphosphate => 2,5-Diaminopyrimidine nucleoside triphosphate. Formamidopyrimidine nucleoside triphosphate + H2O <=> 2,5-Diaminopyrimidine nucleoside triphosphate + Formate (R05046, EC 3.5.4.16). Catalysed by GTP cyclohydrolase IA: PCC21_016760.
(3) 2,5-Diaminopyrimidine nucleoside triphosphate <=> 2,5-Diamino-6-(5'-triphosphoryl-3',4'-trihydroxy-2'-oxopentyl)-amino-4-oxopyrimidine (R05048, EC 3.5.4.16). Catalysed by GTP cyclohydrolase IA: PCC21_016760.
(4) 2,5-Diamino-6-(5'-triphosphoryl-3',4'-trihydroxy-2'-oxopentyl)-amino-4-oxopyrimidine => 7,8-Dihydroneopterin 3'-triphosphate. 7,8-Dihydroneopterin 3'-triphosphate + H2O <=> 2,5-Diamino-6-(5'-triphosphoryl-3',4'-trihydroxy-2'-oxopentyl)-amino-4-oxopyrimidine (R04639, EC 3.5.4.16). Catalysed by GTP cyclohydrolase IA: PCC21_016760.
(5) 7,8-Dihydroneopterin 3'-triphosphate => Dihydroneopterin phosphate. 7,8-Dihydroneopterin 3'-triphosphate + H2O <=> Dihydroneopterin phosphate + Diphosphate (R04638, EC 3.6.1.67). Catalysed by dihydroneopterin triphosphate diphosphatase: PCC21_018230.
(6) Dihydroneopterin phosphate => 7,8-Dihydroneopterin. Reaction R04621. No gene is listed for this step.
- Alternative to steps 5-6: 7,8-Dihydroneopterin 3'-triphosphate => 7,8-Dihydroneopterin. 7,8-Dihydroneopterin 3'-triphosphate + 3 H2O <=> 7,8-Dihydroneopterin + 3 Orthophosphate (R04620, EC 3.1.3.1). Catalysed by alkaline phosphatase: PCC21_039120.
(7) 7,8-Dihydroneopterin => 6-(Hydroxymethyl)-7,8-dihydropterin. 7,8-Dihydroneopterin <=> Glycolaldehyde + 6-(Hydroxymethyl)-7,8-dihydropterin (R03504, EC 4.1.2.25). Catalysed by 7,8-dihydroneopterin aldolase/epimerase/oxygenase: PCC21_034160.
(8) 6-(Hydroxymethyl)-7,8-dihydropterin => 6-Hydroxymethyl-7,8-dihydropterin diphosphate. ATP + 6-(Hydroxymethyl)-7,8-dihydropterin <=> AMP + 6-Hydroxymethyl-7,8-dihydropterin diphosphate (R03503, EC 2.7.6.3). Catalysed by 2-amino-4-hydroxy-6-hydroxymethyldihydropteridine diphosphokinase: PCC21_031520.
(9) From the product of step 7: 6-(Hydroxymethyl)-7,8-dihydropterin => Dihydropteroate. 6-(Hydroxymethyl)-7,8-dihydropterin + 4-Aminobenzoate <=> Dihydropteroate + H2O (R03066, EC 2.5.1.15). Catalysed by dihydropteroate synthase: PCC21_005930.
(10) From the product of step 8: 6-Hydroxymethyl-7,8-dihydropterin diphosphate => Dihydropteroate. 6-Hydroxymethyl-7,8-dihydropterin diphosphate + 4-Aminobenzoate <=> Diphosphate + Dihydropteroate (R03067, EC 2.5.1.15). Catalysed by dihydropteroate synthase: PCC21_005930.
(11) Dihydropteroate => Dihydrofolate. ATP + Dihydropteroate + L-Glutamate <=> ADP + Orthophosphate + Dihydrofolate (R02237, EC 6.3.2.12, 6.3.2.17). Catalysed by dihydrofolate synthase / folylpolyglutamate synthase: PCC21_028660.
(12) Dihydrofolate <=> Tetrahydrofolate. Tetrahydrofolate + NAD+ <=> Dihydrofolate + NADH + H+ (R00936, EC 1.5.1.3). Catalysed by dihydrofolate reductase: PCC21_036390. Alternatively: Tetrahydrofolate + NADP+ <=> Dihydrofolate + NADPH + H+ (R00939, EC 1.5.1.3). Catalysed by dihydrofolate reductase: PCC21_036390.

[Reaction sequence 7 (genes listed for only part of it)]
(1) Sulfur-carrier protein => Adenylyl-[sulfur-carrier protein]. Sulfur-carrier protein + ATP <=> Adenylyl-[sulfur-carrier protein] + Diphosphate (R07459, EC 2.7.7.73). Catalysed by sulfur carrier protein ThiS adenylyltransferase: PCC21_002200.
(2) Adenylyl-[sulfur-carrier protein] => Thiocarboxy-[sulfur-carrier protein]. [Enzyme]-S-sulfanylcysteine + Adenylyl-[sulfur-carrier protein] + Reduced acceptor <=> AMP + Thiocarboxy-[sulfur-carrier protein] + [Enzyme]-cysteine + Acceptor (R07461, EC 2.8.1.4). Catalysed by tRNA uracil 4-sulfurtransferase: PCC21_010660.
(3) New starting compound: L-Tyrosine => Iminoglycine. L-Tyrosine + S-Adenosyl-L-methionine + Reduced acceptor <=> Iminoglycine + 4-Cresol + 5'-Deoxyadenosine + L-Methionine + Acceptor (R10246, EC 4.1.99.19). Catalysed by 2-iminoacetate synthase: PCC21_002160.
(4) 1-Deoxy-D-xylulose 5-phosphate + Iminoglycine + Thiocarboxy-[sulfur-carrier protein] => 2-[(2R,5Z)-2-Carboxy-4-methylthiazol-5(2H)-ylidene]ethyl phosphate. 1-Deoxy-D-xylulose 5-phosphate + Iminoglycine + Thiocarboxy-[sulfur-carrier protein] <=> 2-[(2R,5Z)-2-Carboxy-4-methylthiazol-5(2H)-ylidene]ethyl phosphate + Sulfur-carrier protein + 2 H2O (R10247, EC 2.8.1.10). Catalysed by thiazole synthase: PCC21_002180.
(5) 2-[(2R,5Z)-2-Carboxy-4-methylthiazol-5(2H)-ylidene]ethyl phosphate => 2-(2-Carboxy-4-methylthiazol-5-yl)ethyl phosphate. Reaction R09977. No gene is listed for this step.
(6) New starting compound: Aminoimidazole ribotide => 4-Amino-2-methyl-5-(phosphooxymethyl)pyrimidine. Aminoimidazole ribotide + S-Adenosyl-L-methionine <=> 4-Amino-2-methyl-5-(phosphooxymethyl)pyrimidine + 5'-Deoxyadenosine + L-Methionine + Formate + CO (R03472, EC 4.1.99.17). Catalysed by phosphomethylpyrimidine synthase: PCC21_002220.
(7) 4-Amino-2-methyl-5-(phosphooxymethyl)pyrimidine => 4-Amino-5-hydroxymethyl-2-methylpyrimidine diphosphate. ATP + 4-Amino-2-methyl-5-(phosphooxymethyl)pyrimidine <=> ADP + 4-Amino-5-hydroxymethyl-2-methylpyrimidine diphosphate (R04509, EC 2.7.4.7). Catalysed by hydroxymethylpyrimidine/phosphomethylpyrimidine kinase: PCC21_030170.
(8) 4-Amino-5-hydroxymethyl-2-methylpyrimidine diphosphate + 2-(2-Carboxy-4-methylthiazol-5-yl)ethyl phosphate => Thiamin monophosphate. 4-Amino-5-hydroxymethyl-2-methylpyrimidine diphosphate + 2-(2-Carboxy-4-methylthiazol-5-yl)ethyl phosphate <=> Thiamin monophosphate + Diphosphate + CO2 (R10712, EC 2.5.1.3). Catalysed by thiamine-phosphate pyrophosphorylase: PCC21_002210.
(9) Thiamin monophosphate => Thiamin diphosphate. ATP + Thiamin monophosphate <=> ADP + Thiamin diphosphate (R00617, EC 2.7.4.16). Catalysed by thiamine-monophosphate kinase: PCC21_010610.

[Reaction sequence 8]
(1) L-Glutamyl-tRNA(Glu) => (S)-4-Amino-5-oxopentanoate. Reaction R04109 (PCC21_021570), as in step 2 of reaction sequence 1.
(2) (S)-4-Amino-5-oxopentanoate => 5-Aminolevulinate. Reaction R02272 (PCC21_031380), as in step 3 of reaction sequence 1.
(3) 5-Aminolevulinate => Porphobilinogen. Reaction R00036 (PCC21_001890), as in step 4 of reaction sequence 1.
(4) Porphobilinogen => Hydroxymethylbilane. Reaction R00084 (PCC21_039660), as in step 5 of reaction sequence 1.
(5) Hydroxymethylbilane => Uroporphyrinogen III. Reaction R03165 (PCC21_039670), as in step 6 of reaction sequence 1.
(6) Uroporphyrinogen III => Precorrin 2. 2 S-Adenosyl-L-methionine + Uroporphyrinogen III <=> 2 S-Adenosyl-L-homocysteine + Precorrin 2 (R03194, EC 2.1.1.107). Catalysed by uroporphyrin-III C-methyltransferase / precorrin-2 dehydrogenase / sirohydrochlorin ferrochelatase: PCC21_033630, PCC21_038640; uroporphyrin-III C-methyltransferase: PCC21_027960; uroporphyrin-III C-methyltransferase: PCC21_039680.
(7) Precorrin 2 => Sirohydrochlorin. Precorrin 2 + NAD+ <=> Sirohydrochlorin + NADH + H+ (R03947, EC 1.3.1.76). Catalysed by uroporphyrin-III C-methyltransferase / precorrin-2 dehydrogenase / sirohydrochlorin ferrochelatase: PCC21_033630, PCC21_038640.
(8) Sirohydrochlorin => Siroheme. Siroheme + 2 H+ <=> Fe2+ + Sirohydrochlorin (R02864, EC 4.99.1.4). Catalysed by uroporphyrin-III C-methyltransferase / precorrin-2 dehydrogenase / sirohydrochlorin ferrochelatase: PCC21_033630, PCC21_038640.

[Reaction sequence 9]
(1) Chorismate <=> 4-Hydroxybenzoate. Reaction R01302 (PCC21_005280), as in step 1 of reaction sequence 5.
(2) 4-Hydroxybenzoate + all-trans-Polyprenyl diphosphate => 4-Hydroxy-3-polyprenylbenzoate. Reaction R05000 (PCC21_005290), as in step 2 of reaction sequence 5.
(3) 4-Hydroxy-3-polyprenylbenzoate => 2-Polyprenylphenol. Reaction R04985 (PCC21_001910, PCC21_028610), as in step 3 of reaction sequence 5.
(4) 2-Polyprenylphenol => 2-Polyprenyl-6-hydroxyphenol. 2-Polyprenylphenol + Prephenate + Acceptor <=> 2-Polyprenyl-6-hydroxyphenol + Phenylpyruvate + CO2 + Reduced acceptor (R13439, EC 1.97.1.15). Catalysed by 2-(all-trans-polyprenyl)phenol 6-hydroxylase (prephenate) UbiU: PCC21_006220; 2-(all-trans-polyprenyl)phenol 6-hydroxylase (prephenate) UbiV: PCC21_006210.
(5) 2-Polyprenyl-6-hydroxyphenol => 2-Polyprenyl-6-methoxyphenol. Reaction R08769 (PCC21_011350), as in step 5 of reaction sequence 5.
(6) 2-Polyprenyl-6-methoxyphenol => 2-Methoxy-6-all-trans-polyprenyl-1,4-benzoquinol. 2-Polyprenyl-6-methoxyphenol + Prephenate + Acceptor <=> 2-Methoxy-6-all-trans-polyprenyl-1,4-benzoquinol + Phenylpyruvate + CO2 + Reduced acceptor (R13440, EC 1.97.1.15). Catalysed by 2-(all-trans-polyprenyl)phenol 6-hydroxylase (prephenate) UbiU: PCC21_006220; 2-(all-trans-polyprenyl)phenol 6-hydroxylase (prephenate) UbiV: PCC21_006210.
(7) 2-Methoxy-6-all-trans-polyprenyl-1,4-benzoquinol => 5-Methoxy-2-methyl-3-(all-trans-polyprenyl)benzene-1,4-diol. Reaction R09737 (PCC21_001820), as in step 7 of reaction sequence 5.

Name of this pathway: Biosynthesis of cofactors - Pectobacterium carotovorum subsp. carotovorum PCC21
KEGG pathway pcc01240
Class: Pathway map
